Reactions with no subsystem in an organism or community that the file does not name (part 35 of 85)
Subsystem of model_EMatrix_LB_no_low (opencobra/cobratoolbox), a genome-scale metabolic model of an organism or community that the file does not name. It holds 12155 reactions.

3499. tl_elo_b3247_1_rib2
   487 H2O + rib_70_elo1_b3247_1_cplx -> 487 EF-G.GDP + 487 EF-Tu.GDP + 31 ala1_tRNA + 6 ala2_tRNA + 39 arg1_tRNA + 2 argX_tRNA + 13 asn1_tRNA + 27 asp1_tRNA + 6 cysT_tRNA + fmet_tRNA + 17 gln1_tRNA + 5 gln2_tRNA + 48 glu1_tRNA + 19 gly1_tRNA + 4 glyT_tRNA + 8 glyU_tRNA + 974 H+ + 13 hisR_tRNA + 32 ile1_tRNA + ile2_tRNA + 27 leu1_tRNA + 4 leu2_tRNA + 8 leuU_tRNA + 3 leuZ_tRNA + 21 lys1_tRNA + 11 met1_tRNA + 2440 mg2 + 16 phe1_tRNA + 974 Phosphate + 7 pro1_tRNA + 2 pro2_tRNA + proL_tRNA + 2 proM_tRNA + rib_70_elo2_b3247_1_cplx + 5 ser1_tRNA + 3 ser2_tRNA + 6 ser3_tRNA + 3 serT_tRNA + 6 serV_tRNA + 17 thr1_tRNA + 2 thr2_tRNA + 9 thr3_tRNA + 2 thrU_tRNA + trpT_tRNA + 15 tyr1_tRNA + 27 val1_tRNA + 7 val2_tRNA + 11 val3_tRNA

3500. tl_elo_b3247_28_rib1
   13664 EF-G.GTP + 868 EF-Tu.GTP.ala1-tRNA + 168 EF-Tu.GTP.ala2-tRNA + 1092 EF-Tu.GTP.arg1-tRNA + 56 EF-Tu.GTP.argX-tRNA + 364 EF-Tu.GTP.asn1-tRNA + 756 EF-Tu.GTP.asp1-tRNA + 168 EF-Tu.GTP.cysT-tRNA + 476 EF-Tu.GTP.gln1-tRNA + 140 EF-Tu.GTP.gln2-tRNA + 1344 EF-Tu.GTP.glu1-tRNA + 532 EF-Tu.GTP.gly1-tRNA + 112 EF-Tu.GTP.glyT-tRNA + 224 EF-Tu.GTP.glyU-tRNA + 364 EF-Tu.GTP.hisR-tRNA + 896 EF-Tu.GTP.ile1-tRNA + 28 EF-Tu.GTP.ile2-tRNA + 756 EF-Tu.GTP.leu1-tRNA + 112 EF-Tu.GTP.leu2-tRNA + 224 EF-Tu.GTP.leuU-tRNA + 84 EF-Tu.GTP.leuZ-tRNA + 588 EF-Tu.GTP.lys1-tRNA + 336 EF-Tu.GTP.met1-tRNA + 448 EF-Tu.GTP.phe1-tRNA + 196 EF-Tu.GTP.pro1-tRNA + 56 EF-Tu.GTP.pro2-tRNA + 28 EF-Tu.GTP.proL-tRNA + 56 EF-Tu.GTP.proM-tRNA + 140 EF-Tu.GTP.ser1-tRNA + 84 EF-Tu.GTP.ser2-tRNA + 168 EF-Tu.GTP.ser3-tRNA + 84 EF-Tu.GTP.serT-tRNA + 168 EF-Tu.GTP.serV-tRNA + 476 EF-Tu.GTP.thr1-tRNA + 56 EF-Tu.GTP.thr2-tRNA + 252 EF-Tu.GTP.thr3-tRNA + 56 EF-Tu.GTP.thrU-tRNA + 28 EF-Tu.GTP.trpT-tRNA + 420 EF-Tu.GTP.tyr1-tRNA + 756 EF-Tu.GTP.val1-tRNA + 196 EF-Tu.GTP.val2-tRNA + 308 EF-Tu.GTP.val3-tRNA + 68320 mg2 + rib_ini_b3247_28 -> rib_70_elo1_b3247_28_cplx

3501. tl_elo_b3247_28_rib2
   13636 H2O + rib_70_elo1_b3247_28_cplx -> 13636 EF-G.GDP + 13636 EF-Tu.GDP + 868 ala1_tRNA + 168 ala2_tRNA + 1092 arg1_tRNA + 56 argX_tRNA + 364 asn1_tRNA + 756 asp1_tRNA + 168 cysT_tRNA + 28 fmet_tRNA + 476 gln1_tRNA + 140 gln2_tRNA + 1344 glu1_tRNA + 532 gly1_tRNA + 112 glyT_tRNA + 224 glyU_tRNA + 27272 H+ + 364 hisR_tRNA + 896 ile1_tRNA + 28 ile2_tRNA + 756 leu1_tRNA + 112 leu2_tRNA + 224 leuU_tRNA + 84 leuZ_tRNA + 588 lys1_tRNA + 308 met1_tRNA + 68320 mg2 + 448 phe1_tRNA + 27272 Phosphate + 196 pro1_tRNA + 56 pro2_tRNA + 28 proL_tRNA + 56 proM_tRNA + rib_70_elo2_b3247_28_cplx + 140 ser1_tRNA + 84 ser2_tRNA + 168 ser3_tRNA + 84 serT_tRNA + 168 serV_tRNA + 476 thr1_tRNA + 56 thr2_tRNA + 252 thr3_tRNA + 56 thrU_tRNA + 28 trpT_tRNA + 420 tyr1_tRNA + 756 val1_tRNA + 196 val2_tRNA + 308 val3_tRNA

3502. tl_elo_b3248_11_rib1
   2156 EF-G.GTP + 198 EF-Tu.GTP.ala1-tRNA + 33 EF-Tu.GTP.ala2-tRNA + 99 EF-Tu.GTP.arg1-tRNA + 11 EF-Tu.GTP.argU-tRNA + 22 EF-Tu.GTP.argW-tRNA + 11 EF-Tu.GTP.argX-tRNA + 44 EF-Tu.GTP.asn1-tRNA + 132 EF-Tu.GTP.asp1-tRNA + 22 EF-Tu.GTP.cysT-tRNA + 121 EF-Tu.GTP.gln1-tRNA + 22 EF-Tu.GTP.gln2-tRNA + 154 EF-Tu.GTP.glu1-tRNA + 154 EF-Tu.GTP.gly1-tRNA + 11 EF-Tu.GTP.glyT-tRNA + 11 EF-Tu.GTP.glyU-tRNA + 55 EF-Tu.GTP.hisR-tRNA + 77 EF-Tu.GTP.ile1-tRNA + 11 EF-Tu.GTP.ile2-tRNA + 99 EF-Tu.GTP.leu1-tRNA + 22 EF-Tu.GTP.leu2-tRNA + 44 EF-Tu.GTP.leuU-tRNA + 88 EF-Tu.GTP.leuZ-tRNA + 88 EF-Tu.GTP.lys1-tRNA + 22 EF-Tu.GTP.met1-tRNA + 44 EF-Tu.GTP.phe1-tRNA + 66 EF-Tu.GTP.pro1-tRNA + 11 EF-Tu.GTP.ser1-tRNA + 22 EF-Tu.GTP.ser2-tRNA + 11 EF-Tu.GTP.ser3-tRNA + 55 EF-Tu.GTP.serV-tRNA + 33 EF-Tu.GTP.thr1-tRNA + 33 EF-Tu.GTP.thr2-tRNA + 44 EF-Tu.GTP.thr3-tRNA + 22 EF-Tu.GTP.thrU-tRNA + 66 EF-Tu.GTP.tyr1-tRNA + 99 EF-Tu.GTP.val1-tRNA + 55 EF-Tu.GTP.val2-tRNA + 44 EF-Tu.GTP.val3-tRNA + 10780 mg2 + rib_ini_b3248_11 -> rib_70_elo1_b3248_11_cplx

3503. tl_elo_b3248_11_rib2
   2145 H2O + rib_70_elo1_b3248_11_cplx -> 2145 EF-G.GDP + 2145 EF-Tu.GDP + 198 ala1_tRNA + 33 ala2_tRNA + 99 arg1_tRNA + 11 argU_tRNA + 22 argW_tRNA + 11 argX_tRNA + 44 asn1_tRNA + 132 asp1_tRNA + 22 cysT_tRNA + 11 fmet_tRNA + 121 gln1_tRNA + 22 gln2_tRNA + 154 glu1_tRNA + 143 gly1_tRNA + 11 glyT_tRNA + 11 glyU_tRNA + 4290 H+ + 55 hisR_tRNA + 77 ile1_tRNA + 11 ile2_tRNA + 99 leu1_tRNA + 22 leu2_tRNA + 44 leuU_tRNA + 88 leuZ_tRNA + 88 lys1_tRNA + 22 met1_tRNA + 10780 mg2 + 44 phe1_tRNA + 4290 Phosphate + 66 pro1_tRNA + rib_70_elo2_b3248_11_cplx + 11 ser1_tRNA + 22 ser2_tRNA + 11 ser3_tRNA + 55 serV_tRNA + 33 thr1_tRNA + 33 thr2_tRNA + 44 thr3_tRNA + 22 thrU_tRNA + 66 tyr1_tRNA + 99 val1_tRNA + 55 val2_tRNA + 44 val3_tRNA

3504. tl_elo_b3248_1_rib1
   196 EF-G.GTP + 18 EF-Tu.GTP.ala1-tRNA + 3 EF-Tu.GTP.ala2-tRNA + 9 EF-Tu.GTP.arg1-tRNA + EF-Tu.GTP.argU-tRNA + 2 EF-Tu.GTP.argW-tRNA + EF-Tu.GTP.argX-tRNA + 4 EF-Tu.GTP.asn1-tRNA + 12 EF-Tu.GTP.asp1-tRNA + 2 EF-Tu.GTP.cysT-tRNA + 11 EF-Tu.GTP.gln1-tRNA + 2 EF-Tu.GTP.gln2-tRNA + 14 EF-Tu.GTP.glu1-tRNA + 14 EF-Tu.GTP.gly1-tRNA + EF-Tu.GTP.glyT-tRNA + EF-Tu.GTP.glyU-tRNA + 5 EF-Tu.GTP.hisR-tRNA + 7 EF-Tu.GTP.ile1-tRNA + EF-Tu.GTP.ile2-tRNA + 9 EF-Tu.GTP.leu1-tRNA + 2 EF-Tu.GTP.leu2-tRNA + 4 EF-Tu.GTP.leuU-tRNA + 8 EF-Tu.GTP.leuZ-tRNA + 8 EF-Tu.GTP.lys1-tRNA + 2 EF-Tu.GTP.met1-tRNA + 4 EF-Tu.GTP.phe1-tRNA + 6 EF-Tu.GTP.pro1-tRNA + EF-Tu.GTP.ser1-tRNA + 2 EF-Tu.GTP.ser2-tRNA + EF-Tu.GTP.ser3-tRNA + 5 EF-Tu.GTP.serV-tRNA + 3 EF-Tu.GTP.thr1-tRNA + 3 EF-Tu.GTP.thr2-tRNA + 4 EF-Tu.GTP.thr3-tRNA + 2 EF-Tu.GTP.thrU-tRNA + 6 EF-Tu.GTP.tyr1-tRNA + 9 EF-Tu.GTP.val1-tRNA + 5 EF-Tu.GTP.val2-tRNA + 4 EF-Tu.GTP.val3-tRNA + 980 mg2 + rib_ini_b3248_1 -> rib_70_elo1_b3248_1_cplx

3505. tl_elo_b3248_1_rib2
   195 H2O + rib_70_elo1_b3248_1_cplx -> 195 EF-G.GDP + 195 EF-Tu.GDP + 18 ala1_tRNA + 3 ala2_tRNA + 9 arg1_tRNA + argU_tRNA + 2 argW_tRNA + argX_tRNA + 4 asn1_tRNA + 12 asp1_tRNA + 2 cysT_tRNA + fmet_tRNA + 11 gln1_tRNA + 2 gln2_tRNA + 14 glu1_tRNA + 13 gly1_tRNA + glyT_tRNA + glyU_tRNA + 390 H+ + 5 hisR_tRNA + 7 ile1_tRNA + ile2_tRNA + 9 leu1_tRNA + 2 leu2_tRNA + 4 leuU_tRNA + 8 leuZ_tRNA + 8 lys1_tRNA + 2 met1_tRNA + 980 mg2 + 4 phe1_tRNA + 390 Phosphate + 6 pro1_tRNA + rib_70_elo2_b3248_1_cplx + ser1_tRNA + 2 ser2_tRNA + ser3_tRNA + 5 serV_tRNA + 3 thr1_tRNA + 3 thr2_tRNA + 4 thr3_tRNA + 2 thrU_tRNA + 6 tyr1_tRNA + 9 val1_tRNA + 5 val2_tRNA + 4 val3_tRNA

3506. tl_elo_b3248_5_rib1
   980 EF-G.GTP + 90 EF-Tu.GTP.ala1-tRNA + 15 EF-Tu.GTP.ala2-tRNA + 45 EF-Tu.GTP.arg1-tRNA + 5 EF-Tu.GTP.argU-tRNA + 10 EF-Tu.GTP.argW-tRNA + 5 EF-Tu.GTP.argX-tRNA + 20 EF-Tu.GTP.asn1-tRNA + 60 EF-Tu.GTP.asp1-tRNA + 10 EF-Tu.GTP.cysT-tRNA + 55 EF-Tu.GTP.gln1-tRNA + 10 EF-Tu.GTP.gln2-tRNA + 70 EF-Tu.GTP.glu1-tRNA + 70 EF-Tu.GTP.gly1-tRNA + 5 EF-Tu.GTP.glyT-tRNA + 5 EF-Tu.GTP.glyU-tRNA + 25 EF-Tu.GTP.hisR-tRNA + 35 EF-Tu.GTP.ile1-tRNA + 5 EF-Tu.GTP.ile2-tRNA + 45 EF-Tu.GTP.leu1-tRNA + 10 EF-Tu.GTP.leu2-tRNA + 20 EF-Tu.GTP.leuU-tRNA + 40 EF-Tu.GTP.leuZ-tRNA + 40 EF-Tu.GTP.lys1-tRNA + 10 EF-Tu.GTP.met1-tRNA + 20 EF-Tu.GTP.phe1-tRNA + 30 EF-Tu.GTP.pro1-tRNA + 5 EF-Tu.GTP.ser1-tRNA + 10 EF-Tu.GTP.ser2-tRNA + 5 EF-Tu.GTP.ser3-tRNA + 25 EF-Tu.GTP.serV-tRNA + 15 EF-Tu.GTP.thr1-tRNA + 15 EF-Tu.GTP.thr2-tRNA + 20 EF-Tu.GTP.thr3-tRNA + 10 EF-Tu.GTP.thrU-tRNA + 30 EF-Tu.GTP.tyr1-tRNA + 45 EF-Tu.GTP.val1-tRNA + 25 EF-Tu.GTP.val2-tRNA + 20 EF-Tu.GTP.val3-tRNA + 4900 mg2 + rib_ini_b3248_5 -> rib_70_elo1_b3248_5_cplx

3507. tl_elo_b3248_5_rib2
   975 H2O + rib_70_elo1_b3248_5_cplx -> 975 EF-G.GDP + 975 EF-Tu.GDP + 90 ala1_tRNA + 15 ala2_tRNA + 45 arg1_tRNA + 5 argU_tRNA + 10 argW_tRNA + 5 argX_tRNA + 20 asn1_tRNA + 60 asp1_tRNA + 10 cysT_tRNA + 5 fmet_tRNA + 55 gln1_tRNA + 10 gln2_tRNA + 70 glu1_tRNA + 65 gly1_tRNA + 5 glyT_tRNA + 5 glyU_tRNA + 1950 H+ + 25 hisR_tRNA + 35 ile1_tRNA + 5 ile2_tRNA + 45 leu1_tRNA + 10 leu2_tRNA + 20 leuU_tRNA + 40 leuZ_tRNA + 40 lys1_tRNA + 10 met1_tRNA + 4900 mg2 + 20 phe1_tRNA + 1950 Phosphate + 30 pro1_tRNA + rib_70_elo2_b3248_5_cplx + 5 ser1_tRNA + 10 ser2_tRNA + 5 ser3_tRNA + 25 serV_tRNA + 15 thr1_tRNA + 15 thr2_tRNA + 20 thr3_tRNA + 10 thrU_tRNA + 30 tyr1_tRNA + 45 val1_tRNA + 25 val2_tRNA + 20 val3_tRNA

3508. tl_elo_b3249_1_rib1
   161 EF-G.GTP + 9 EF-Tu.GTP.ala1-tRNA + 2 EF-Tu.GTP.ala2-tRNA + 7 EF-Tu.GTP.arg1-tRNA + EF-Tu.GTP.argU-tRNA + EF-Tu.GTP.argX-tRNA + 6 EF-Tu.GTP.asn1-tRNA + 3 EF-Tu.GTP.asp1-tRNA + 6 EF-Tu.GTP.gln1-tRNA + 2 EF-Tu.GTP.gln2-tRNA + 2 EF-Tu.GTP.glu1-tRNA + 5 EF-Tu.GTP.gly1-tRNA + EF-Tu.GTP.glyT-tRNA + EF-Tu.GTP.glyU-tRNA + EF-Tu.GTP.hisR-tRNA + 13 EF-Tu.GTP.ile1-tRNA + EF-Tu.GTP.ile2-tRNA + 11 EF-Tu.GTP.leu1-tRNA + 7 EF-Tu.GTP.leu2-tRNA + 8 EF-Tu.GTP.leuU-tRNA + 3 EF-Tu.GTP.leuZ-tRNA + 2 EF-Tu.GTP.lys1-tRNA + 5 EF-Tu.GTP.met1-tRNA + 10 EF-Tu.GTP.phe1-tRNA + 3 EF-Tu.GTP.pro1-tRNA + EF-Tu.GTP.pro2-tRNA + EF-Tu.GTP.proL-tRNA + EF-Tu.GTP.proM-tRNA + 2 EF-Tu.GTP.ser2-tRNA + 2 EF-Tu.GTP.ser3-tRNA + 6 EF-Tu.GTP.serV-tRNA + EF-Tu.GTP.thr3-tRNA + EF-Tu.GTP.thrU-tRNA + 10 EF-Tu.GTP.trpT-tRNA + 4 EF-Tu.GTP.tyr1-tRNA + 15 EF-Tu.GTP.val1-tRNA + 5 EF-Tu.GTP.val2-tRNA + 2 EF-Tu.GTP.val3-tRNA + 805 mg2 + rib_ini_b3249_1 -> rib_70_elo1_b3249_1_cplx

3509. tl_elo_b3249_1_rib2
   160 H2O + rib_70_elo1_b3249_1_cplx -> 160 EF-G.GDP + 160 EF-Tu.GDP + 9 ala1_tRNA + 2 ala2_tRNA + 7 arg1_tRNA + argU_tRNA + argX_tRNA + 6 asn1_tRNA + 3 asp1_tRNA + fmet_tRNA + 6 gln1_tRNA + gln2_tRNA + 2 glu1_tRNA + 5 gly1_tRNA + glyT_tRNA + glyU_tRNA + 320 H+ + hisR_tRNA + 13 ile1_tRNA + ile2_tRNA + 11 leu1_tRNA + 7 leu2_tRNA + 8 leuU_tRNA + 3 leuZ_tRNA + 2 lys1_tRNA + 5 met1_tRNA + 805 mg2 + 10 phe1_tRNA + 320 Phosphate + 3 pro1_tRNA + pro2_tRNA + proL_tRNA + proM_tRNA + rib_70_elo2_b3249_1_cplx + 2 ser2_tRNA + 2 ser3_tRNA + 6 serV_tRNA + thr3_tRNA + thrU_tRNA + 10 trpT_tRNA + 4 tyr1_tRNA + 15 val1_tRNA + 5 val2_tRNA + 2 val3_tRNA

3510. tl_elo_b3249_4_rib1
   644 EF-G.GTP + 36 EF-Tu.GTP.ala1-tRNA + 8 EF-Tu.GTP.ala2-tRNA + 28 EF-Tu.GTP.arg1-tRNA + 4 EF-Tu.GTP.argU-tRNA + 4 EF-Tu.GTP.argX-tRNA + 24 EF-Tu.GTP.asn1-tRNA + 12 EF-Tu.GTP.asp1-tRNA + 24 EF-Tu.GTP.gln1-tRNA + 8 EF-Tu.GTP.gln2-tRNA + 8 EF-Tu.GTP.glu1-tRNA + 20 EF-Tu.GTP.gly1-tRNA + 4 EF-Tu.GTP.glyT-tRNA + 4 EF-Tu.GTP.glyU-tRNA + 4 EF-Tu.GTP.hisR-tRNA + 52 EF-Tu.GTP.ile1-tRNA + 4 EF-Tu.GTP.ile2-tRNA + 44 EF-Tu.GTP.leu1-tRNA + 28 EF-Tu.GTP.leu2-tRNA + 32 EF-Tu.GTP.leuU-tRNA + 12 EF-Tu.GTP.leuZ-tRNA + 8 EF-Tu.GTP.lys1-tRNA + 20 EF-Tu.GTP.met1-tRNA + 40 EF-Tu.GTP.phe1-tRNA + 12 EF-Tu.GTP.pro1-tRNA + 4 EF-Tu.GTP.pro2-tRNA + 4 EF-Tu.GTP.proL-tRNA + 4 EF-Tu.GTP.proM-tRNA + 8 EF-Tu.GTP.ser2-tRNA + 8 EF-Tu.GTP.ser3-tRNA + 24 EF-Tu.GTP.serV-tRNA + 4 EF-Tu.GTP.thr3-tRNA + 4 EF-Tu.GTP.thrU-tRNA + 40 EF-Tu.GTP.trpT-tRNA + 16 EF-Tu.GTP.tyr1-tRNA + 60 EF-Tu.GTP.val1-tRNA + 20 EF-Tu.GTP.val2-tRNA + 8 EF-Tu.GTP.val3-tRNA + 3220 mg2 + rib_ini_b3249_4 -> rib_70_elo1_b3249_4_cplx

3511. tl_elo_b3249_4_rib2
   640 H2O + rib_70_elo1_b3249_4_cplx -> 640 EF-G.GDP + 640 EF-Tu.GDP + 36 ala1_tRNA + 8 ala2_tRNA + 28 arg1_tRNA + 4 argU_tRNA + 4 argX_tRNA + 24 asn1_tRNA + 12 asp1_tRNA + 4 fmet_tRNA + 24 gln1_tRNA + 4 gln2_tRNA + 8 glu1_tRNA + 20 gly1_tRNA + 4 glyT_tRNA + 4 glyU_tRNA + 1280 H+ + 4 hisR_tRNA + 52 ile1_tRNA + 4 ile2_tRNA + 44 leu1_tRNA + 28 leu2_tRNA + 32 leuU_tRNA + 12 leuZ_tRNA + 8 lys1_tRNA + 20 met1_tRNA + 3220 mg2 + 40 phe1_tRNA + 1280 Phosphate + 12 pro1_tRNA + 4 pro2_tRNA + 4 proL_tRNA + 4 proM_tRNA + rib_70_elo2_b3249_4_cplx + 8 ser2_tRNA + 8 ser3_tRNA + 24 serV_tRNA + 4 thr3_tRNA + 4 thrU_tRNA + 40 trpT_tRNA + 16 tyr1_tRNA + 60 val1_tRNA + 20 val2_tRNA + 8 val3_tRNA

3512. tl_elo_b3249_9_rib1
   1449 EF-G.GTP + 81 EF-Tu.GTP.ala1-tRNA + 18 EF-Tu.GTP.ala2-tRNA + 63 EF-Tu.GTP.arg1-tRNA + 9 EF-Tu.GTP.argU-tRNA + 9 EF-Tu.GTP.argX-tRNA + 54 EF-Tu.GTP.asn1-tRNA + 27 EF-Tu.GTP.asp1-tRNA + 54 EF-Tu.GTP.gln1-tRNA + 18 EF-Tu.GTP.gln2-tRNA + 18 EF-Tu.GTP.glu1-tRNA + 45 EF-Tu.GTP.gly1-tRNA + 9 EF-Tu.GTP.glyT-tRNA + 9 EF-Tu.GTP.glyU-tRNA + 9 EF-Tu.GTP.hisR-tRNA + 117 EF-Tu.GTP.ile1-tRNA + 9 EF-Tu.GTP.ile2-tRNA + 99 EF-Tu.GTP.leu1-tRNA + 63 EF-Tu.GTP.leu2-tRNA + 72 EF-Tu.GTP.leuU-tRNA + 27 EF-Tu.GTP.leuZ-tRNA + 18 EF-Tu.GTP.lys1-tRNA + 45 EF-Tu.GTP.met1-tRNA + 90 EF-Tu.GTP.phe1-tRNA + 27 EF-Tu.GTP.pro1-tRNA + 9 EF-Tu.GTP.pro2-tRNA + 9 EF-Tu.GTP.proL-tRNA + 9 EF-Tu.GTP.proM-tRNA + 18 EF-Tu.GTP.ser2-tRNA + 18 EF-Tu.GTP.ser3-tRNA + 54 EF-Tu.GTP.serV-tRNA + 9 EF-Tu.GTP.thr3-tRNA + 9 EF-Tu.GTP.thrU-tRNA + 90 EF-Tu.GTP.trpT-tRNA + 36 EF-Tu.GTP.tyr1-tRNA + 135 EF-Tu.GTP.val1-tRNA + 45 EF-Tu.GTP.val2-tRNA + 18 EF-Tu.GTP.val3-tRNA + 7245 mg2 + rib_ini_b3249_9 -> rib_70_elo1_b3249_9_cplx

3513. tl_elo_b3249_9_rib2
   1440 H2O + rib_70_elo1_b3249_9_cplx -> 1440 EF-G.GDP + 1440 EF-Tu.GDP + 81 ala1_tRNA + 18 ala2_tRNA + 63 arg1_tRNA + 9 argU_tRNA + 9 argX_tRNA + 54 asn1_tRNA + 27 asp1_tRNA + 9 fmet_tRNA + 54 gln1_tRNA + 9 gln2_tRNA + 18 glu1_tRNA + 45 gly1_tRNA + 9 glyT_tRNA + 9 glyU_tRNA + 2880 H+ + 9 hisR_tRNA + 117 ile1_tRNA + 9 ile2_tRNA + 99 leu1_tRNA + 63 leu2_tRNA + 72 leuU_tRNA + 27 leuZ_tRNA + 18 lys1_tRNA + 45 met1_tRNA + 7245 mg2 + 90 phe1_tRNA + 2880 Phosphate + 27 pro1_tRNA + 9 pro2_tRNA + 9 proL_tRNA + 9 proM_tRNA + rib_70_elo2_b3249_9_cplx + 18 ser2_tRNA + 18 ser3_tRNA + 54 serV_tRNA + 9 thr3_tRNA + 9 thrU_tRNA + 90 trpT_tRNA + 36 tyr1_tRNA + 135 val1_tRNA + 45 val2_tRNA + 18 val3_tRNA

3514. tl_elo_b3250_10_rib1
   3660 EF-G.GTP + 320 EF-Tu.GTP.ala1-tRNA + 50 EF-Tu.GTP.ala2-tRNA + 240 EF-Tu.GTP.arg1-tRNA + 10 EF-Tu.GTP.argW-tRNA + 10 EF-Tu.GTP.argX-tRNA + 140 EF-Tu.GTP.asn1-tRNA + 180 EF-Tu.GTP.asp1-tRNA + 20 EF-Tu.GTP.cysT-tRNA + 180 EF-Tu.GTP.gln1-tRNA + 100 EF-Tu.GTP.gln2-tRNA + 150 EF-Tu.GTP.glu1-tRNA + 180 EF-Tu.GTP.gly1-tRNA + 30 EF-Tu.GTP.glyT-tRNA + 60 EF-Tu.GTP.glyU-tRNA + 30 EF-Tu.GTP.hisR-tRNA + 170 EF-Tu.GTP.ile1-tRNA + 270 EF-Tu.GTP.leu1-tRNA + 50 EF-Tu.GTP.leu2-tRNA + 60 EF-Tu.GTP.leuU-tRNA + 10 EF-Tu.GTP.leuW-tRNA + 30 EF-Tu.GTP.leuZ-tRNA + 90 EF-Tu.GTP.lys1-tRNA + 80 EF-Tu.GTP.met1-tRNA + 50 EF-Tu.GTP.phe1-tRNA + 190 EF-Tu.GTP.pro1-tRNA + 80 EF-Tu.GTP.pro2-tRNA + 50 EF-Tu.GTP.proM-tRNA + 50 EF-Tu.GTP.ser1-tRNA + 20 EF-Tu.GTP.ser2-tRNA + 40 EF-Tu.GTP.ser3-tRNA + 100 EF-Tu.GTP.serV-tRNA + 40 EF-Tu.GTP.thr1-tRNA + 70 EF-Tu.GTP.thr2-tRNA + 80 EF-Tu.GTP.thr3-tRNA + 20 EF-Tu.GTP.thrU-tRNA + 10 EF-Tu.GTP.trpT-tRNA + 80 EF-Tu.GTP.tyr1-tRNA + 150 EF-Tu.GTP.val1-tRNA + 50 EF-Tu.GTP.val2-tRNA + 120 EF-Tu.GTP.val3-tRNA + 18300 mg2 + rib_ini_b3250_10 -> rib_70_elo1_b3250_10_cplx

3515. tl_elo_b3250_10_rib2
   3650 H2O + rib_70_elo1_b3250_10_cplx -> 3650 EF-G.GDP + 3650 EF-Tu.GDP + 320 ala1_tRNA + 50 ala2_tRNA + 240 arg1_tRNA + 10 argW_tRNA + 10 argX_tRNA + 140 asn1_tRNA + 180 asp1_tRNA + 20 cysT_tRNA + 10 fmet_tRNA + 180 gln1_tRNA + 90 gln2_tRNA + 150 glu1_tRNA + 180 gly1_tRNA + 30 glyT_tRNA + 60 glyU_tRNA + 7300 H+ + 30 hisR_tRNA + 170 ile1_tRNA + 270 leu1_tRNA + 50 leu2_tRNA + 60 leuU_tRNA + 10 leuW_tRNA + 30 leuZ_tRNA + 90 lys1_tRNA + 80 met1_tRNA + 18300 mg2 + 50 phe1_tRNA + 7300 Phosphate + 190 pro1_tRNA + 80 pro2_tRNA + 50 proM_tRNA + rib_70_elo2_b3250_10_cplx + 50 ser1_tRNA + 20 ser2_tRNA + 40 ser3_tRNA + 100 serV_tRNA + 40 thr1_tRNA + 70 thr2_tRNA + 80 thr3_tRNA + 20 thrU_tRNA + 10 trpT_tRNA + 80 tyr1_tRNA + 150 val1_tRNA + 50 val2_tRNA + 120 val3_tRNA

3516. tl_elo_b3250_1_rib1
   366 EF-G.GTP + 32 EF-Tu.GTP.ala1-tRNA + 5 EF-Tu.GTP.ala2-tRNA + 24 EF-Tu.GTP.arg1-tRNA + EF-Tu.GTP.argW-tRNA + EF-Tu.GTP.argX-tRNA + 14 EF-Tu.GTP.asn1-tRNA + 18 EF-Tu.GTP.asp1-tRNA + 2 EF-Tu.GTP.cysT-tRNA + 18 EF-Tu.GTP.gln1-tRNA + 10 EF-Tu.GTP.gln2-tRNA + 15 EF-Tu.GTP.glu1-tRNA + 18 EF-Tu.GTP.gly1-tRNA + 3 EF-Tu.GTP.glyT-tRNA + 6 EF-Tu.GTP.glyU-tRNA + 3 EF-Tu.GTP.hisR-tRNA + 17 EF-Tu.GTP.ile1-tRNA + 27 EF-Tu.GTP.leu1-tRNA + 5 EF-Tu.GTP.leu2-tRNA + 6 EF-Tu.GTP.leuU-tRNA + EF-Tu.GTP.leuW-tRNA + 3 EF-Tu.GTP.leuZ-tRNA + 9 EF-Tu.GTP.lys1-tRNA + 8 EF-Tu.GTP.met1-tRNA + 5 EF-Tu.GTP.phe1-tRNA + 19 EF-Tu.GTP.pro1-tRNA + 8 EF-Tu.GTP.pro2-tRNA + 5 EF-Tu.GTP.proM-tRNA + 5 EF-Tu.GTP.ser1-tRNA + 2 EF-Tu.GTP.ser2-tRNA + 4 EF-Tu.GTP.ser3-tRNA + 10 EF-Tu.GTP.serV-tRNA + 4 EF-Tu.GTP.thr1-tRNA + 7 EF-Tu.GTP.thr2-tRNA + 8 EF-Tu.GTP.thr3-tRNA + 2 EF-Tu.GTP.thrU-tRNA + EF-Tu.GTP.trpT-tRNA + 8 EF-Tu.GTP.tyr1-tRNA + 15 EF-Tu.GTP.val1-tRNA + 5 EF-Tu.GTP.val2-tRNA + 12 EF-Tu.GTP.val3-tRNA + 1830 mg2 + rib_ini_b3250_1 -> rib_70_elo1_b3250_1_cplx

3517. tl_elo_b3250_1_rib2
   365 H2O + rib_70_elo1_b3250_1_cplx -> 365 EF-G.GDP + 365 EF-Tu.GDP + 32 ala1_tRNA + 5 ala2_tRNA + 24 arg1_tRNA + argW_tRNA + argX_tRNA + 14 asn1_tRNA + 18 asp1_tRNA + 2 cysT_tRNA + fmet_tRNA + 18 gln1_tRNA + 9 gln2_tRNA + 15 glu1_tRNA + 18 gly1_tRNA + 3 glyT_tRNA + 6 glyU_tRNA + 730 H+ + 3 hisR_tRNA + 17 ile1_tRNA + 27 leu1_tRNA + 5 leu2_tRNA + 6 leuU_tRNA + leuW_tRNA + 3 leuZ_tRNA + 9 lys1_tRNA + 8 met1_tRNA + 1830 mg2 + 5 phe1_tRNA + 730 Phosphate + 19 pro1_tRNA + 8 pro2_tRNA + 5 proM_tRNA + rib_70_elo2_b3250_1_cplx + 5 ser1_tRNA + 2 ser2_tRNA + 4 ser3_tRNA + 10 serV_tRNA + 4 thr1_tRNA + 7 thr2_tRNA + 8 thr3_tRNA + 2 thrU_tRNA + trpT_tRNA + 8 tyr1_tRNA + 15 val1_tRNA + 5 val2_tRNA + 12 val3_tRNA

3518. tl_elo_b3250_21_rib1
   7686 EF-G.GTP + 672 EF-Tu.GTP.ala1-tRNA + 105 EF-Tu.GTP.ala2-tRNA + 504 EF-Tu.GTP.arg1-tRNA + 21 EF-Tu.GTP.argW-tRNA + 21 EF-Tu.GTP.argX-tRNA + 294 EF-Tu.GTP.asn1-tRNA + 378 EF-Tu.GTP.asp1-tRNA + 42 EF-Tu.GTP.cysT-tRNA + 378 EF-Tu.GTP.gln1-tRNA + 210 EF-Tu.GTP.gln2-tRNA + 315 EF-Tu.GTP.glu1-tRNA + 378 EF-Tu.GTP.gly1-tRNA + 63 EF-Tu.GTP.glyT-tRNA + 126 EF-Tu.GTP.glyU-tRNA + 63 EF-Tu.GTP.hisR-tRNA + 357 EF-Tu.GTP.ile1-tRNA + 567 EF-Tu.GTP.leu1-tRNA + 105 EF-Tu.GTP.leu2-tRNA + 126 EF-Tu.GTP.leuU-tRNA + 21 EF-Tu.GTP.leuW-tRNA + 63 EF-Tu.GTP.leuZ-tRNA + 189 EF-Tu.GTP.lys1-tRNA + 168 EF-Tu.GTP.met1-tRNA + 105 EF-Tu.GTP.phe1-tRNA + 399 EF-Tu.GTP.pro1-tRNA + 168 EF-Tu.GTP.pro2-tRNA + 105 EF-Tu.GTP.proM-tRNA + 105 EF-Tu.GTP.ser1-tRNA + 42 EF-Tu.GTP.ser2-tRNA + 84 EF-Tu.GTP.ser3-tRNA + 210 EF-Tu.GTP.serV-tRNA + 84 EF-Tu.GTP.thr1-tRNA + 147 EF-Tu.GTP.thr2-tRNA + 168 EF-Tu.GTP.thr3-tRNA + 42 EF-Tu.GTP.thrU-tRNA + 21 EF-Tu.GTP.trpT-tRNA + 168 EF-Tu.GTP.tyr1-tRNA + 315 EF-Tu.GTP.val1-tRNA + 105 EF-Tu.GTP.val2-tRNA + 252 EF-Tu.GTP.val3-tRNA + 38430 mg2 + rib_ini_b3250_21 -> rib_70_elo1_b3250_21_cplx

3519. tl_elo_b3250_21_rib2
   7665 H2O + rib_70_elo1_b3250_21_cplx -> 7665 EF-G.GDP + 7665 EF-Tu.GDP + 672 ala1_tRNA + 105 ala2_tRNA + 504 arg1_tRNA + 21 argW_tRNA + 21 argX_tRNA + 294 asn1_tRNA + 378 asp1_tRNA + 42 cysT_tRNA + 21 fmet_tRNA + 378 gln1_tRNA + 189 gln2_tRNA + 315 glu1_tRNA + 378 gly1_tRNA + 63 glyT_tRNA + 126 glyU_tRNA + 15330 H+ + 63 hisR_tRNA + 357 ile1_tRNA + 567 leu1_tRNA + 105 leu2_tRNA + 126 leuU_tRNA + 21 leuW_tRNA + 63 leuZ_tRNA + 189 lys1_tRNA + 168 met1_tRNA + 38430 mg2 + 105 phe1_tRNA + 15330 Phosphate + 399 pro1_tRNA + 168 pro2_tRNA + 105 proM_tRNA + rib_70_elo2_b3250_21_cplx + 105 ser1_tRNA + 42 ser2_tRNA + 84 ser3_tRNA + 210 serV_tRNA + 84 thr1_tRNA + 147 thr2_tRNA + 168 thr3_tRNA + 42 thrU_tRNA + 21 trpT_tRNA + 168 tyr1_tRNA + 315 val1_tRNA + 105 val2_tRNA + 252 val3_tRNA

3520. tl_elo_b3251_10_rib1
   3460 EF-G.GTP + 260 EF-Tu.GTP.ala1-tRNA + 70 EF-Tu.GTP.ala2-tRNA + 240 EF-Tu.GTP.arg1-tRNA + 120 EF-Tu.GTP.asn1-tRNA + 150 EF-Tu.GTP.asp1-tRNA + 30 EF-Tu.GTP.cysT-tRNA + 70 EF-Tu.GTP.gln1-tRNA + 20 EF-Tu.GTP.gln2-tRNA + 290 EF-Tu.GTP.glu1-tRNA + 380 EF-Tu.GTP.gly1-tRNA + 10 EF-Tu.GTP.glyT-tRNA + 50 EF-Tu.GTP.hisR-tRNA + 250 EF-Tu.GTP.ile1-tRNA + 170 EF-Tu.GTP.leu1-tRNA + 50 EF-Tu.GTP.leu2-tRNA + 50 EF-Tu.GTP.leuU-tRNA + 10 EF-Tu.GTP.leuZ-tRNA + 100 EF-Tu.GTP.lys1-tRNA + 120 EF-Tu.GTP.met1-tRNA + 100 EF-Tu.GTP.phe1-tRNA + 110 EF-Tu.GTP.pro1-tRNA + 10 EF-Tu.GTP.pro2-tRNA + 40 EF-Tu.GTP.proM-tRNA + 90 EF-Tu.GTP.ser1-tRNA + 50 EF-Tu.GTP.ser2-tRNA + 10 EF-Tu.GTP.ser3-tRNA + 10 EF-Tu.GTP.serT-tRNA + 60 EF-Tu.GTP.serV-tRNA + 100 EF-Tu.GTP.thr1-tRNA + 30 EF-Tu.GTP.thr2-tRNA + 10 EF-Tu.GTP.thr3-tRNA + 50 EF-Tu.GTP.tyr1-tRNA + 170 EF-Tu.GTP.val1-tRNA + 30 EF-Tu.GTP.val2-tRNA + 150 EF-Tu.GTP.val3-tRNA + 17300 mg2 + rib_ini_b3251_10 -> rib_70_elo1_b3251_10_cplx

3521. tl_elo_b3251_10_rib2
   3450 H2O + rib_70_elo1_b3251_10_cplx -> 3450 EF-G.GDP + 3450 EF-Tu.GDP + 260 ala1_tRNA + 70 ala2_tRNA + 240 arg1_tRNA + 120 asn1_tRNA + 150 asp1_tRNA + 30 cysT_tRNA + 10 fmet_tRNA + 70 gln1_tRNA + 20 gln2_tRNA + 280 glu1_tRNA + 380 gly1_tRNA + 10 glyT_tRNA + 6900 H+ + 50 hisR_tRNA + 250 ile1_tRNA + 170 leu1_tRNA + 50 leu2_tRNA + 50 leuU_tRNA + 10 leuZ_tRNA + 100 lys1_tRNA + 120 met1_tRNA + 17300 mg2 + 100 phe1_tRNA + 6900 Phosphate + 110 pro1_tRNA + 10 pro2_tRNA + 40 proM_tRNA + rib_70_elo2_b3251_10_cplx + 90 ser1_tRNA + 50 ser2_tRNA + 10 ser3_tRNA + 10 serT_tRNA + 60 serV_tRNA + 100 thr1_tRNA + 30 thr2_tRNA + 10 thr3_tRNA + 50 tyr1_tRNA + 170 val1_tRNA + 30 val2_tRNA + 150 val3_tRNA

3522. tl_elo_b3251_1_rib1
   346 EF-G.GTP + 26 EF-Tu.GTP.ala1-tRNA + 7 EF-Tu.GTP.ala2-tRNA + 24 EF-Tu.GTP.arg1-tRNA + 12 EF-Tu.GTP.asn1-tRNA + 15 EF-Tu.GTP.asp1-tRNA + 3 EF-Tu.GTP.cysT-tRNA + 7 EF-Tu.GTP.gln1-tRNA + 2 EF-Tu.GTP.gln2-tRNA + 29 EF-Tu.GTP.glu1-tRNA + 38 EF-Tu.GTP.gly1-tRNA + EF-Tu.GTP.glyT-tRNA + 5 EF-Tu.GTP.hisR-tRNA + 25 EF-Tu.GTP.ile1-tRNA + 17 EF-Tu.GTP.leu1-tRNA + 5 EF-Tu.GTP.leu2-tRNA + 5 EF-Tu.GTP.leuU-tRNA + EF-Tu.GTP.leuZ-tRNA + 10 EF-Tu.GTP.lys1-tRNA + 12 EF-Tu.GTP.met1-tRNA + 10 EF-Tu.GTP.phe1-tRNA + 11 EF-Tu.GTP.pro1-tRNA + EF-Tu.GTP.pro2-tRNA + 4 EF-Tu.GTP.proM-tRNA + 9 EF-Tu.GTP.ser1-tRNA + 5 EF-Tu.GTP.ser2-tRNA + EF-Tu.GTP.ser3-tRNA + EF-Tu.GTP.serT-tRNA + 6 EF-Tu.GTP.serV-tRNA + 10 EF-Tu.GTP.thr1-tRNA + 3 EF-Tu.GTP.thr2-tRNA + EF-Tu.GTP.thr3-tRNA + 5 EF-Tu.GTP.tyr1-tRNA + 17 EF-Tu.GTP.val1-tRNA + 3 EF-Tu.GTP.val2-tRNA + 15 EF-Tu.GTP.val3-tRNA + 1730 mg2 + rib_ini_b3251_1 -> rib_70_elo1_b3251_1_cplx

3523. tl_elo_b3251_1_rib2
   345 H2O + rib_70_elo1_b3251_1_cplx -> 345 EF-G.GDP + 345 EF-Tu.GDP + 26 ala1_tRNA + 7 ala2_tRNA + 24 arg1_tRNA + 12 asn1_tRNA + 15 asp1_tRNA + 3 cysT_tRNA + fmet_tRNA + 7 gln1_tRNA + 2 gln2_tRNA + 28 glu1_tRNA + 38 gly1_tRNA + glyT_tRNA + 690 H+ + 5 hisR_tRNA + 25 ile1_tRNA + 17 leu1_tRNA + 5 leu2_tRNA + 5 leuU_tRNA + leuZ_tRNA + 10 lys1_tRNA + 12 met1_tRNA + 1730 mg2 + 10 phe1_tRNA + 690 Phosphate + 11 pro1_tRNA + pro2_tRNA + 4 proM_tRNA + rib_70_elo2_b3251_1_cplx + 9 ser1_tRNA + 5 ser2_tRNA + ser3_tRNA + serT_tRNA + 6 serV_tRNA + 10 thr1_tRNA + 3 thr2_tRNA + thr3_tRNA + 5 tyr1_tRNA + 17 val1_tRNA + 3 val2_tRNA + 15 val3_tRNA

3524. tl_elo_b3251_20_rib1
   6920 EF-G.GTP + 520 EF-Tu.GTP.ala1-tRNA + 140 EF-Tu.GTP.ala2-tRNA + 480 EF-Tu.GTP.arg1-tRNA + 240 EF-Tu.GTP.asn1-tRNA + 300 EF-Tu.GTP.asp1-tRNA + 60 EF-Tu.GTP.cysT-tRNA + 140 EF-Tu.GTP.gln1-tRNA + 40 EF-Tu.GTP.gln2-tRNA + 580 EF-Tu.GTP.glu1-tRNA + 760 EF-Tu.GTP.gly1-tRNA + 20 EF-Tu.GTP.glyT-tRNA + 100 EF-Tu.GTP.hisR-tRNA + 500 EF-Tu.GTP.ile1-tRNA + 340 EF-Tu.GTP.leu1-tRNA + 100 EF-Tu.GTP.leu2-tRNA + 100 EF-Tu.GTP.leuU-tRNA + 20 EF-Tu.GTP.leuZ-tRNA + 200 EF-Tu.GTP.lys1-tRNA + 240 EF-Tu.GTP.met1-tRNA + 200 EF-Tu.GTP.phe1-tRNA + 220 EF-Tu.GTP.pro1-tRNA + 20 EF-Tu.GTP.pro2-tRNA + 80 EF-Tu.GTP.proM-tRNA + 180 EF-Tu.GTP.ser1-tRNA + 100 EF-Tu.GTP.ser2-tRNA + 20 EF-Tu.GTP.ser3-tRNA + 20 EF-Tu.GTP.serT-tRNA + 120 EF-Tu.GTP.serV-tRNA + 200 EF-Tu.GTP.thr1-tRNA + 60 EF-Tu.GTP.thr2-tRNA + 20 EF-Tu.GTP.thr3-tRNA + 100 EF-Tu.GTP.tyr1-tRNA + 340 EF-Tu.GTP.val1-tRNA + 60 EF-Tu.GTP.val2-tRNA + 300 EF-Tu.GTP.val3-tRNA + 34600 mg2 + rib_ini_b3251_20 -> rib_70_elo1_b3251_20_cplx

3525. tl_elo_b3251_20_rib2
   6900 H2O + rib_70_elo1_b3251_20_cplx -> 6900 EF-G.GDP + 6900 EF-Tu.GDP + 520 ala1_tRNA + 140 ala2_tRNA + 480 arg1_tRNA + 240 asn1_tRNA + 300 asp1_tRNA + 60 cysT_tRNA + 20 fmet_tRNA + 140 gln1_tRNA + 40 gln2_tRNA + 560 glu1_tRNA + 760 gly1_tRNA + 20 glyT_tRNA + 13800 H+ + 100 hisR_tRNA + 500 ile1_tRNA + 340 leu1_tRNA + 100 leu2_tRNA + 100 leuU_tRNA + 20 leuZ_tRNA + 200 lys1_tRNA + 240 met1_tRNA + 34600 mg2 + 200 phe1_tRNA + 13800 Phosphate + 220 pro1_tRNA + 20 pro2_tRNA + 80 proM_tRNA + rib_70_elo2_b3251_20_cplx + 180 ser1_tRNA + 100 ser2_tRNA + 20 ser3_tRNA + 20 serT_tRNA + 120 serV_tRNA + 200 thr1_tRNA + 60 thr2_tRNA + 20 thr3_tRNA + 100 tyr1_tRNA + 340 val1_tRNA + 60 val2_tRNA + 300 val3_tRNA

3526. tl_elo_b3257_1_rib1
   79 EF-G.GTP + 7 EF-Tu.GTP.ala1-tRNA + 4 EF-Tu.GTP.ala2-tRNA + 4 EF-Tu.GTP.arg1-tRNA + 5 EF-Tu.GTP.asp1-tRNA + 2 EF-Tu.GTP.cysT-tRNA + EF-Tu.GTP.gln1-tRNA + 3 EF-Tu.GTP.glu1-tRNA + 3 EF-Tu.GTP.gly1-tRNA + EF-Tu.GTP.glyT-tRNA + EF-Tu.GTP.glyU-tRNA + EF-Tu.GTP.hisR-tRNA + 4 EF-Tu.GTP.ile1-tRNA + 8 EF-Tu.GTP.leu1-tRNA + EF-Tu.GTP.leu2-tRNA + EF-Tu.GTP.leuU-tRNA + 2 EF-Tu.GTP.leuZ-tRNA + 2 EF-Tu.GTP.lys1-tRNA + 2 EF-Tu.GTP.met1-tRNA + 6 EF-Tu.GTP.phe1-tRNA + 2 EF-Tu.GTP.pro1-tRNA + EF-Tu.GTP.proL-tRNA + EF-Tu.GTP.proM-tRNA + EF-Tu.GTP.ser2-tRNA + 2 EF-Tu.GTP.thr1-tRNA + EF-Tu.GTP.thr2-tRNA + EF-Tu.GTP.thr3-tRNA + 4 EF-Tu.GTP.trpT-tRNA + 3 EF-Tu.GTP.tyr1-tRNA + 2 EF-Tu.GTP.val1-tRNA + 3 EF-Tu.GTP.val3-tRNA + 395 mg2 + rib_ini_b3257_1 -> rib_70_elo1_b3257_1_cplx

3527. tl_elo_b3257_1_rib2
   78 H2O + rib_70_elo1_b3257_1_cplx -> 78 EF-G.GDP + 78 EF-Tu.GDP + 6 ala1_tRNA + 4 ala2_tRNA + 4 arg1_tRNA + 5 asp1_tRNA + 2 cysT_tRNA + fmet_tRNA + gln1_tRNA + 3 glu1_tRNA + 3 gly1_tRNA + glyT_tRNA + glyU_tRNA + 156 H+ + hisR_tRNA + 4 ile1_tRNA + 8 leu1_tRNA + leu2_tRNA + leuU_tRNA + 2 leuZ_tRNA + 2 lys1_tRNA + 2 met1_tRNA + 395 mg2 + 6 phe1_tRNA + 156 Phosphate + 2 pro1_tRNA + proL_tRNA + proM_tRNA + rib_70_elo2_b3257_1_cplx + ser2_tRNA + 2 thr1_tRNA + thr2_tRNA + thr3_tRNA + 4 trpT_tRNA + 3 tyr1_tRNA + 2 val1_tRNA + 3 val3_tRNA

3528. tl_elo_b3257_2_rib1
   158 EF-G.GTP + 14 EF-Tu.GTP.ala1-tRNA + 8 EF-Tu.GTP.ala2-tRNA + 8 EF-Tu.GTP.arg1-tRNA + 10 EF-Tu.GTP.asp1-tRNA + 4 EF-Tu.GTP.cysT-tRNA + 2 EF-Tu.GTP.gln1-tRNA + 6 EF-Tu.GTP.glu1-tRNA + 6 EF-Tu.GTP.gly1-tRNA + 2 EF-Tu.GTP.glyT-tRNA + 2 EF-Tu.GTP.glyU-tRNA + 2 EF-Tu.GTP.hisR-tRNA + 8 EF-Tu.GTP.ile1-tRNA + 16 EF-Tu.GTP.leu1-tRNA + 2 EF-Tu.GTP.leu2-tRNA + 2 EF-Tu.GTP.leuU-tRNA + 4 EF-Tu.GTP.leuZ-tRNA + 4 EF-Tu.GTP.lys1-tRNA + 4 EF-Tu.GTP.met1-tRNA + 12 EF-Tu.GTP.phe1-tRNA + 4 EF-Tu.GTP.pro1-tRNA + 2 EF-Tu.GTP.proL-tRNA + 2 EF-Tu.GTP.proM-tRNA + 2 EF-Tu.GTP.ser2-tRNA + 4 EF-Tu.GTP.thr1-tRNA + 2 EF-Tu.GTP.thr2-tRNA + 2 EF-Tu.GTP.thr3-tRNA + 8 EF-Tu.GTP.trpT-tRNA + 6 EF-Tu.GTP.tyr1-tRNA + 4 EF-Tu.GTP.val1-tRNA + 6 EF-Tu.GTP.val3-tRNA + 790 mg2 + rib_ini_b3257_2 -> rib_70_elo1_b3257_2_cplx

3529. tl_elo_b3257_2_rib2
   156 H2O + rib_70_elo1_b3257_2_cplx -> 156 EF-G.GDP + 156 EF-Tu.GDP + 12 ala1_tRNA + 8 ala2_tRNA + 8 arg1_tRNA + 10 asp1_tRNA + 4 cysT_tRNA + 2 fmet_tRNA + 2 gln1_tRNA + 6 glu1_tRNA + 6 gly1_tRNA + 2 glyT_tRNA + 2 glyU_tRNA + 312 H+ + 2 hisR_tRNA + 8 ile1_tRNA + 16 leu1_tRNA + 2 leu2_tRNA + 2 leuU_tRNA + 4 leuZ_tRNA + 4 lys1_tRNA + 4 met1_tRNA + 790 mg2 + 12 phe1_tRNA + 312 Phosphate + 4 pro1_tRNA + 2 proL_tRNA + 2 proM_tRNA + rib_70_elo2_b3257_2_cplx + 2 ser2_tRNA + 4 thr1_tRNA + 2 thr2_tRNA + 2 thr3_tRNA + 8 trpT_tRNA + 6 tyr1_tRNA + 4 val1_tRNA + 6 val3_tRNA

3530. tl_elo_b3257_4_rib1
   316 EF-G.GTP + 28 EF-Tu.GTP.ala1-tRNA + 16 EF-Tu.GTP.ala2-tRNA + 16 EF-Tu.GTP.arg1-tRNA + 20 EF-Tu.GTP.asp1-tRNA + 8 EF-Tu.GTP.cysT-tRNA + 4 EF-Tu.GTP.gln1-tRNA + 12 EF-Tu.GTP.glu1-tRNA + 12 EF-Tu.GTP.gly1-tRNA + 4 EF-Tu.GTP.glyT-tRNA + 4 EF-Tu.GTP.glyU-tRNA + 4 EF-Tu.GTP.hisR-tRNA + 16 EF-Tu.GTP.ile1-tRNA + 32 EF-Tu.GTP.leu1-tRNA + 4 EF-Tu.GTP.leu2-tRNA + 4 EF-Tu.GTP.leuU-tRNA + 8 EF-Tu.GTP.leuZ-tRNA + 8 EF-Tu.GTP.lys1-tRNA + 8 EF-Tu.GTP.met1-tRNA + 24 EF-Tu.GTP.phe1-tRNA + 8 EF-Tu.GTP.pro1-tRNA + 4 EF-Tu.GTP.proL-tRNA + 4 EF-Tu.GTP.proM-tRNA + 4 EF-Tu.GTP.ser2-tRNA + 8 EF-Tu.GTP.thr1-tRNA + 4 EF-Tu.GTP.thr2-tRNA + 4 EF-Tu.GTP.thr3-tRNA + 16 EF-Tu.GTP.trpT-tRNA + 12 EF-Tu.GTP.tyr1-tRNA + 8 EF-Tu.GTP.val1-tRNA + 12 EF-Tu.GTP.val3-tRNA + 1580 mg2 + rib_ini_b3257_4 -> rib_70_elo1_b3257_4_cplx

3531. tl_elo_b3257_4_rib2
   312 H2O + rib_70_elo1_b3257_4_cplx -> 312 EF-G.GDP + 312 EF-Tu.GDP + 24 ala1_tRNA + 16 ala2_tRNA + 16 arg1_tRNA + 20 asp1_tRNA + 8 cysT_tRNA + 4 fmet_tRNA + 4 gln1_tRNA + 12 glu1_tRNA + 12 gly1_tRNA + 4 glyT_tRNA + 4 glyU_tRNA + 624 H+ + 4 hisR_tRNA + 16 ile1_tRNA + 32 leu1_tRNA + 4 leu2_tRNA + 4 leuU_tRNA + 8 leuZ_tRNA + 8 lys1_tRNA + 8 met1_tRNA + 1580 mg2 + 24 phe1_tRNA + 624 Phosphate + 8 pro1_tRNA + 4 proL_tRNA + 4 proM_tRNA + rib_70_elo2_b3257_4_cplx + 4 ser2_tRNA + 8 thr1_tRNA + 4 thr2_tRNA + 4 thr3_tRNA + 16 trpT_tRNA + 12 tyr1_tRNA + 8 val1_tRNA + 12 val3_tRNA

3532. tl_elo_b3258_14_rib1
   6748 EF-G.GTP + 518 EF-Tu.GTP.ala1-tRNA + 252 EF-Tu.GTP.ala2-tRNA + 182 EF-Tu.GTP.arg1-tRNA + 56 EF-Tu.GTP.argX-tRNA + 168 EF-Tu.GTP.asn1-tRNA + 154 EF-Tu.GTP.asp1-tRNA + 28 EF-Tu.GTP.cysT-tRNA + 84 EF-Tu.GTP.gln1-tRNA + 126 EF-Tu.GTP.gln2-tRNA + 112 EF-Tu.GTP.glu1-tRNA + 476 EF-Tu.GTP.gly1-tRNA + 42 EF-Tu.GTP.glyT-tRNA + 98 EF-Tu.GTP.glyU-tRNA + 70 EF-Tu.GTP.hisR-tRNA + 532 EF-Tu.GTP.ile1-tRNA + 588 EF-Tu.GTP.leu1-tRNA + 126 EF-Tu.GTP.leu2-tRNA + 252 EF-Tu.GTP.leuU-tRNA + 56 EF-Tu.GTP.leuW-tRNA + 84 EF-Tu.GTP.leuZ-tRNA + 168 EF-Tu.GTP.lys1-tRNA + 252 EF-Tu.GTP.met1-tRNA + 308 EF-Tu.GTP.phe1-tRNA + 140 EF-Tu.GTP.pro1-tRNA + 56 EF-Tu.GTP.pro2-tRNA + 28 EF-Tu.GTP.proL-tRNA + 70 EF-Tu.GTP.proM-tRNA + 28 EF-Tu.GTP.ser1-tRNA + 28 EF-Tu.GTP.ser2-tRNA + 98 EF-Tu.GTP.ser3-tRNA + 14 EF-Tu.GTP.serT-tRNA + 196 EF-Tu.GTP.serV-tRNA + 196 EF-Tu.GTP.thr1-tRNA + 42 EF-Tu.GTP.thr2-tRNA + 140 EF-Tu.GTP.thr3-tRNA + 28 EF-Tu.GTP.thrU-tRNA + 112 EF-Tu.GTP.trpT-tRNA + 210 EF-Tu.GTP.tyr1-tRNA + 434 EF-Tu.GTP.val1-tRNA + 70 EF-Tu.GTP.val2-tRNA + 126 EF-Tu.GTP.val3-tRNA + 33740 mg2 + rib_ini_b3258_14 -> rib_70_elo1_b3258_14_cplx

3533. tl_elo_b3258_14_rib2
   6734 H2O + rib_70_elo1_b3258_14_cplx -> 6734 EF-G.GDP + 6734 EF-Tu.GDP + 518 ala1_tRNA + 252 ala2_tRNA + 182 arg1_tRNA + 56 argX_tRNA + 168 asn1_tRNA + 154 asp1_tRNA + 28 cysT_tRNA + 14 fmet_tRNA + 84 gln1_tRNA + 126 gln2_tRNA + 112 glu1_tRNA + 476 gly1_tRNA + 42 glyT_tRNA + 98 glyU_tRNA + 13468 H+ + 70 hisR_tRNA + 532 ile1_tRNA + 588 leu1_tRNA + 126 leu2_tRNA + 252 leuU_tRNA + 56 leuW_tRNA + 84 leuZ_tRNA + 154 lys1_tRNA + 252 met1_tRNA + 33740 mg2 + 308 phe1_tRNA + 13468 Phosphate + 140 pro1_tRNA + 56 pro2_tRNA + 28 proL_tRNA + 70 proM_tRNA + rib_70_elo2_b3258_14_cplx + 28 ser1_tRNA + 28 ser2_tRNA + 98 ser3_tRNA + 14 serT_tRNA + 196 serV_tRNA + 196 thr1_tRNA + 42 thr2_tRNA + 140 thr3_tRNA + 28 thrU_tRNA + 112 trpT_tRNA + 210 tyr1_tRNA + 434 val1_tRNA + 70 val2_tRNA + 126 val3_tRNA

3534. tl_elo_b3258_1_rib1
   482 EF-G.GTP + 37 EF-Tu.GTP.ala1-tRNA + 18 EF-Tu.GTP.ala2-tRNA + 13 EF-Tu.GTP.arg1-tRNA + 4 EF-Tu.GTP.argX-tRNA + 12 EF-Tu.GTP.asn1-tRNA + 11 EF-Tu.GTP.asp1-tRNA + 2 EF-Tu.GTP.cysT-tRNA + 6 EF-Tu.GTP.gln1-tRNA + 9 EF-Tu.GTP.gln2-tRNA + 8 EF-Tu.GTP.glu1-tRNA + 34 EF-Tu.GTP.gly1-tRNA + 3 EF-Tu.GTP.glyT-tRNA + 7 EF-Tu.GTP.glyU-tRNA + 5 EF-Tu.GTP.hisR-tRNA + 38 EF-Tu.GTP.ile1-tRNA + 42 EF-Tu.GTP.leu1-tRNA + 9 EF-Tu.GTP.leu2-tRNA + 18 EF-Tu.GTP.leuU-tRNA + 4 EF-Tu.GTP.leuW-tRNA + 6 EF-Tu.GTP.leuZ-tRNA + 12 EF-Tu.GTP.lys1-tRNA + 18 EF-Tu.GTP.met1-tRNA + 22 EF-Tu.GTP.phe1-tRNA + 10 EF-Tu.GTP.pro1-tRNA + 4 EF-Tu.GTP.pro2-tRNA + 2 EF-Tu.GTP.proL-tRNA + 5 EF-Tu.GTP.proM-tRNA + 2 EF-Tu.GTP.ser1-tRNA + 2 EF-Tu.GTP.ser2-tRNA + 7 EF-Tu.GTP.ser3-tRNA + EF-Tu.GTP.serT-tRNA + 14 EF-Tu.GTP.serV-tRNA + 14 EF-Tu.GTP.thr1-tRNA + 3 EF-Tu.GTP.thr2-tRNA + 10 EF-Tu.GTP.thr3-tRNA + 2 EF-Tu.GTP.thrU-tRNA + 8 EF-Tu.GTP.trpT-tRNA + 15 EF-Tu.GTP.tyr1-tRNA + 31 EF-Tu.GTP.val1-tRNA + 5 EF-Tu.GTP.val2-tRNA + 9 EF-Tu.GTP.val3-tRNA + 2410 mg2 + rib_ini_b3258_1 -> rib_70_elo1_b3258_1_cplx

3535. tl_elo_b3258_1_rib2
   481 H2O + rib_70_elo1_b3258_1_cplx -> 481 EF-G.GDP + 481 EF-Tu.GDP + 37 ala1_tRNA + 18 ala2_tRNA + 13 arg1_tRNA + 4 argX_tRNA + 12 asn1_tRNA + 11 asp1_tRNA + 2 cysT_tRNA + fmet_tRNA + 6 gln1_tRNA + 9 gln2_tRNA + 8 glu1_tRNA + 34 gly1_tRNA + 3 glyT_tRNA + 7 glyU_tRNA + 962 H+ + 5 hisR_tRNA + 38 ile1_tRNA + 42 leu1_tRNA + 9 leu2_tRNA + 18 leuU_tRNA + 4 leuW_tRNA + 6 leuZ_tRNA + 11 lys1_tRNA + 18 met1_tRNA + 2410 mg2 + 22 phe1_tRNA + 962 Phosphate + 10 pro1_tRNA + 4 pro2_tRNA + 2 proL_tRNA + 5 proM_tRNA + rib_70_elo2_b3258_1_cplx + 2 ser1_tRNA + 2 ser2_tRNA + 7 ser3_tRNA + serT_tRNA + 14 serV_tRNA + 14 thr1_tRNA + 3 thr2_tRNA + 10 thr3_tRNA + 2 thrU_tRNA + 8 trpT_tRNA + 15 tyr1_tRNA + 31 val1_tRNA + 5 val2_tRNA + 9 val3_tRNA

3536. tl_elo_b3258_28_rib1
   13496 EF-G.GTP + 1036 EF-Tu.GTP.ala1-tRNA + 504 EF-Tu.GTP.ala2-tRNA + 364 EF-Tu.GTP.arg1-tRNA + 112 EF-Tu.GTP.argX-tRNA + 336 EF-Tu.GTP.asn1-tRNA + 308 EF-Tu.GTP.asp1-tRNA + 56 EF-Tu.GTP.cysT-tRNA + 168 EF-Tu.GTP.gln1-tRNA + 252 EF-Tu.GTP.gln2-tRNA + 224 EF-Tu.GTP.glu1-tRNA + 952 EF-Tu.GTP.gly1-tRNA + 84 EF-Tu.GTP.glyT-tRNA + 196 EF-Tu.GTP.glyU-tRNA + 140 EF-Tu.GTP.hisR-tRNA + 1064 EF-Tu.GTP.ile1-tRNA + 1176 EF-Tu.GTP.leu1-tRNA + 252 EF-Tu.GTP.leu2-tRNA + 504 EF-Tu.GTP.leuU-tRNA + 112 EF-Tu.GTP.leuW-tRNA + 168 EF-Tu.GTP.leuZ-tRNA + 336 EF-Tu.GTP.lys1-tRNA + 504 EF-Tu.GTP.met1-tRNA + 616 EF-Tu.GTP.phe1-tRNA + 280 EF-Tu.GTP.pro1-tRNA + 112 EF-Tu.GTP.pro2-tRNA + 56 EF-Tu.GTP.proL-tRNA + 140 EF-Tu.GTP.proM-tRNA + 56 EF-Tu.GTP.ser1-tRNA + 56 EF-Tu.GTP.ser2-tRNA + 196 EF-Tu.GTP.ser3-tRNA + 28 EF-Tu.GTP.serT-tRNA + 392 EF-Tu.GTP.serV-tRNA + 392 EF-Tu.GTP.thr1-tRNA + 84 EF-Tu.GTP.thr2-tRNA + 280 EF-Tu.GTP.thr3-tRNA + 56 EF-Tu.GTP.thrU-tRNA + 224 EF-Tu.GTP.trpT-tRNA + 420 EF-Tu.GTP.tyr1-tRNA + 868 EF-Tu.GTP.val1-tRNA + 140 EF-Tu.GTP.val2-tRNA + 252 EF-Tu.GTP.val3-tRNA + 67480 mg2 + rib_ini_b3258_28 -> rib_70_elo1_b3258_28_cplx

3537. tl_elo_b3258_28_rib2
   13468 H2O + rib_70_elo1_b3258_28_cplx -> 13468 EF-G.GDP + 13468 EF-Tu.GDP + 1036 ala1_tRNA + 504 ala2_tRNA + 364 arg1_tRNA + 112 argX_tRNA + 336 asn1_tRNA + 308 asp1_tRNA + 56 cysT_tRNA + 28 fmet_tRNA + 168 gln1_tRNA + 252 gln2_tRNA + 224 glu1_tRNA + 952 gly1_tRNA + 84 glyT_tRNA + 196 glyU_tRNA + 26936 H+ + 140 hisR_tRNA + 1064 ile1_tRNA + 1176 leu1_tRNA + 252 leu2_tRNA + 504 leuU_tRNA + 112 leuW_tRNA + 168 leuZ_tRNA + 308 lys1_tRNA + 504 met1_tRNA + 67480 mg2 + 616 phe1_tRNA + 26936 Phosphate + 280 pro1_tRNA + 112 pro2_tRNA + 56 proL_tRNA + 140 proM_tRNA + rib_70_elo2_b3258_28_cplx + 56 ser1_tRNA + 56 ser2_tRNA + 196 ser3_tRNA + 28 serT_tRNA + 392 serV_tRNA + 392 thr1_tRNA + 84 thr2_tRNA + 280 thr3_tRNA + 56 thrU_tRNA + 224 trpT_tRNA + 420 tyr1_tRNA + 868 val1_tRNA + 140 val2_tRNA + 252 val3_tRNA

3538. tl_elo_b3259_17_rib1
   4964 EF-G.GTP + 374 EF-Tu.GTP.ala1-tRNA + 119 EF-Tu.GTP.ala2-tRNA + 187 EF-Tu.GTP.arg1-tRNA + 187 EF-Tu.GTP.asn1-tRNA + 442 EF-Tu.GTP.asp1-tRNA + 85 EF-Tu.GTP.cysT-tRNA + 85 EF-Tu.GTP.gln1-tRNA + 51 EF-Tu.GTP.gln2-tRNA + 374 EF-Tu.GTP.glu1-tRNA + 391 EF-Tu.GTP.gly1-tRNA + 17 EF-Tu.GTP.glyU-tRNA + 85 EF-Tu.GTP.hisR-tRNA + 289 EF-Tu.GTP.ile1-tRNA + 357 EF-Tu.GTP.leu1-tRNA + 17 EF-Tu.GTP.leu2-tRNA + 119 EF-Tu.GTP.leuU-tRNA + 17 EF-Tu.GTP.leuW-tRNA + 85 EF-Tu.GTP.leuZ-tRNA + 170 EF-Tu.GTP.lys1-tRNA + 102 EF-Tu.GTP.met1-tRNA + 153 EF-Tu.GTP.phe1-tRNA + 170 EF-Tu.GTP.pro1-tRNA + 34 EF-Tu.GTP.pro2-tRNA + 85 EF-Tu.GTP.proM-tRNA + 34 EF-Tu.GTP.ser1-tRNA + 51 EF-Tu.GTP.ser2-tRNA + 17 EF-Tu.GTP.serT-tRNA + 136 EF-Tu.GTP.serV-tRNA + 170 EF-Tu.GTP.thr1-tRNA + 17 EF-Tu.GTP.thr2-tRNA + 51 EF-Tu.GTP.thr3-tRNA + 17 EF-Tu.GTP.thrU-tRNA + 136 EF-Tu.GTP.trpT-tRNA + 34 EF-Tu.GTP.tyr1-tRNA + 153 EF-Tu.GTP.val1-tRNA + 85 EF-Tu.GTP.val2-tRNA + 68 EF-Tu.GTP.val3-tRNA + 24820 mg2 + rib_ini_b3259_17 -> rib_70_elo1_b3259_17_cplx

3539. tl_elo_b3259_17_rib2
   4947 H2O + rib_70_elo1_b3259_17_cplx -> 4947 EF-G.GDP + 4947 EF-Tu.GDP + 374 ala1_tRNA + 119 ala2_tRNA + 187 arg1_tRNA + 170 asn1_tRNA + 442 asp1_tRNA + 85 cysT_tRNA + 17 fmet_tRNA + 85 gln1_tRNA + 51 gln2_tRNA + 374 glu1_tRNA + 391 gly1_tRNA + 17 glyU_tRNA + 9894 H+ + 85 hisR_tRNA + 289 ile1_tRNA + 357 leu1_tRNA + 17 leu2_tRNA + 119 leuU_tRNA + 17 leuW_tRNA + 85 leuZ_tRNA + 170 lys1_tRNA + 102 met1_tRNA + 24820 mg2 + 153 phe1_tRNA + 9894 Phosphate + 170 pro1_tRNA + 34 pro2_tRNA + 85 proM_tRNA + rib_70_elo2_b3259_17_cplx + 34 ser1_tRNA + 51 ser2_tRNA + 17 serT_tRNA + 136 serV_tRNA + 170 thr1_tRNA + 17 thr2_tRNA + 51 thr3_tRNA + 17 thrU_tRNA + 136 trpT_tRNA + 34 tyr1_tRNA + 153 val1_tRNA + 85 val2_tRNA + 68 val3_tRNA

3540. tl_elo_b3259_1_rib1
   292 EF-G.GTP + 22 EF-Tu.GTP.ala1-tRNA + 7 EF-Tu.GTP.ala2-tRNA + 11 EF-Tu.GTP.arg1-tRNA + 11 EF-Tu.GTP.asn1-tRNA + 26 EF-Tu.GTP.asp1-tRNA + 5 EF-Tu.GTP.cysT-tRNA + 5 EF-Tu.GTP.gln1-tRNA + 3 EF-Tu.GTP.gln2-tRNA + 22 EF-Tu.GTP.glu1-tRNA + 23 EF-Tu.GTP.gly1-tRNA + EF-Tu.GTP.glyU-tRNA + 5 EF-Tu.GTP.hisR-tRNA + 17 EF-Tu.GTP.ile1-tRNA + 21 EF-Tu.GTP.leu1-tRNA + EF-Tu.GTP.leu2-tRNA + 7 EF-Tu.GTP.leuU-tRNA + EF-Tu.GTP.leuW-tRNA + 5 EF-Tu.GTP.leuZ-tRNA + 10 EF-Tu.GTP.lys1-tRNA + 6 EF-Tu.GTP.met1-tRNA + 9 EF-Tu.GTP.phe1-tRNA + 10 EF-Tu.GTP.pro1-tRNA + 2 EF-Tu.GTP.pro2-tRNA + 5 EF-Tu.GTP.proM-tRNA + 2 EF-Tu.GTP.ser1-tRNA + 3 EF-Tu.GTP.ser2-tRNA + EF-Tu.GTP.serT-tRNA + 8 EF-Tu.GTP.serV-tRNA + 10 EF-Tu.GTP.thr1-tRNA + EF-Tu.GTP.thr2-tRNA + 3 EF-Tu.GTP.thr3-tRNA + EF-Tu.GTP.thrU-tRNA + 8 EF-Tu.GTP.trpT-tRNA + 2 EF-Tu.GTP.tyr1-tRNA + 9 EF-Tu.GTP.val1-tRNA + 5 EF-Tu.GTP.val2-tRNA + 4 EF-Tu.GTP.val3-tRNA + 1460 mg2 + rib_ini_b3259_1 -> rib_70_elo1_b3259_1_cplx

3541. tl_elo_b3259_1_rib2
   291 H2O + rib_70_elo1_b3259_1_cplx -> 291 EF-G.GDP + 291 EF-Tu.GDP + 22 ala1_tRNA + 7 ala2_tRNA + 11 arg1_tRNA + 10 asn1_tRNA + 26 asp1_tRNA + 5 cysT_tRNA + fmet_tRNA + 5 gln1_tRNA + 3 gln2_tRNA + 22 glu1_tRNA + 23 gly1_tRNA + glyU_tRNA + 582 H+ + 5 hisR_tRNA + 17 ile1_tRNA + 21 leu1_tRNA + leu2_tRNA + 7 leuU_tRNA + leuW_tRNA + 5 leuZ_tRNA + 10 lys1_tRNA + 6 met1_tRNA + 1460 mg2 + 9 phe1_tRNA + 582 Phosphate + 10 pro1_tRNA + 2 pro2_tRNA + 5 proM_tRNA + rib_70_elo2_b3259_1_cplx + 2 ser1_tRNA + 3 ser2_tRNA + serT_tRNA + 8 serV_tRNA + 10 thr1_tRNA + thr2_tRNA + 3 thr3_tRNA + thrU_tRNA + 8 trpT_tRNA + 2 tyr1_tRNA + 9 val1_tRNA + 5 val2_tRNA + 4 val3_tRNA